One subsystem of blankName (saracardoso/Metabolic_Models), a genome-scale metabolic model of Homo sapiens: 55 reactions and 11 genes.

reaction | equation | compartment | EC | gene rule | PMID
MAR02942 | AMP + lauroyl-CoA + PPi -> ATP + CoA + lauric acid | endoplasmic reticulum | 6.2.1.3 | ACSL4 or ACSBG1 or ACSL3 or ACSBG2 or SLC27A2 or ACSL1 or ACSL6 or ACSL5 or MEIKIN | - Closed in the default model.
MAR02943 | AMP + PPi + tridecanoyl-CoA -> ATP + CoA + tridecylic acid | endoplasmic reticulum | 6.2.1.3 | ACSL4 or ACSBG1 or ACSL3 or ACSBG2 or SLC27A2 or ACSL1 or ACSL6 or ACSL5 or MEIKIN | - Closed in the default model.
MAR02944 | AMP + myristoyl-CoA + PPi -> ATP + CoA + myristic acid | endoplasmic reticulum | 6.2.1.3 | ACSL4 or ACSBG1 or ACSL3 or ACSBG2 or SLC27A2 or ACSL1 or ACSL6 or ACSL5 or MEIKIN | - Closed in the default model.
MAR02945 | 5-tetradecenoyl-CoA + AMP + PPi -> ATP + CoA + physeteric acid | endoplasmic reticulum | 6.2.1.3 | ACSL4 or ACSBG1 or ACSL3 or ACSBG2 or SLC27A2 or ACSL1 or ACSL6 or ACSL5 or MEIKIN | - Closed in the default model.
MAR02946 | (9E)-tetradecenoic acid + ATP + CoA -> (9E)-tetradecenoyl-CoA + AMP + PPi | endoplasmic reticulum | 6.2.1.3 | ACSL4 or ACSBG1 or ACSL3 or ACSBG2 or SLC27A2 or ACSL1 or ACSL6 or ACSL5 or MEIKIN | - Closed in the default model.
MAR02947 | (7Z)-tetradecenoic acid + ATP + CoA -> (7Z)-tetradecenoyl-CoA + AMP + PPi | endoplasmic reticulum | 6.2.1.3 | ACSL4 or ACSBG1 or ACSL3 or ACSBG2 or SLC27A2 or ACSL1 or ACSL6 or ACSL5 or MEIKIN | - Closed in the default model.
MAR02948 | AMP + pentadecanoyl-CoA + PPi -> ATP + CoA + pentadecylic acid | endoplasmic reticulum | 6.2.1.3 | ACSL4 or ACSBG1 or ACSL3 or ACSBG2 or SLC27A2 or ACSL1 or ACSL6 or ACSL5 or MEIKIN | - Closed in the default model.
MAR02949 | AMP + palmitoyl-CoA + PPi -> ATP + CoA + palmitate | endoplasmic reticulum | 6.2.1.3 | ACSL4 or ACSBG1 or ACSL3 or ACSBG2 or SLC27A2 or ACSL1 or ACSL6 or ACSL5 or MEIKIN | 8584017, 10548543, 17379924, 17681178, 10548543 Closed in the default model.
MAR02951 | 7-hexadecenoyl-CoA + AMP + PPi -> 7-palmitoleic acid + ATP + CoA | endoplasmic reticulum | 6.2.1.3 | ACSL4 or ACSBG1 or ACSL3 or ACSBG2 or SLC27A2 or ACSL1 or ACSL6 or ACSL5 or MEIKIN | - Closed in the default model.
MAR02952 | AMP + palmitoleoyl-CoA + PPi -> ATP + CoA + palmitolate | endoplasmic reticulum | 6.2.1.3 | ACSL4 or ACSBG1 or ACSL3 or ACSBG2 or SLC27A2 or ACSL1 or ACSL6 or ACSL5 or MEIKIN | 8584017, 9784915, 10479480 Closed in the default model.
MAR02954 | AMP + heptadecanoyl-CoA + PPi -> ATP + CoA + margaric acid | endoplasmic reticulum | 6.2.1.3 | ACSL4 or ACSBG1 or ACSL3 or ACSBG2 or SLC27A2 or ACSL1 or ACSL6 or ACSL5 or MEIKIN | - Closed in the default model.
MAR02955 | (10Z)-heptadecenoic acid + ATP + CoA -> (10Z)-heptadecenoyl-CoA + AMP + PPi | endoplasmic reticulum | 6.2.1.3 | ACSL4 or ACSBG1 or ACSL3 or ACSBG2 or SLC27A2 or ACSL1 or ACSL6 or ACSL5 or MEIKIN | - Closed in the default model.
MAR02956 | 9-heptadecenoyl-CoA + AMP + PPi -> 9-heptadecylenic acid + ATP + CoA | endoplasmic reticulum | 6.2.1.3 | ACSL4 or ACSBG1 or ACSL3 or ACSBG2 or SLC27A2 or ACSL1 or ACSL6 or ACSL5 or MEIKIN | - Closed in the default model.
MAR02957 | AMP + PPi + stearoyl-CoA -> ATP + CoA + stearate | endoplasmic reticulum | 6.2.1.3 | ACSL4 or ACSBG1 or ACOT2 or ACSL3 or ACSBG2 or SLC27A2 or ACSL1 or ACSL6 or ACOT4 or ACSL5 or MEIKIN | 8584017 Closed in the default model.
MAR02959 | ATP + CoA + oleate -> AMP + oleoyl-CoA + PPi | endoplasmic reticulum | 6.2.1.3 | ACSL4 or ACSBG1 or ACSL3 or ACSBG2 or SLC27A2 or ACSL1 or ACSL6 or ACSL5 or MEIKIN | 8584017 Closed in the default model.
MAR02961 | (9E)-octadecenoyl-CoA + AMP + PPi -> ATP + CoA + elaidate | endoplasmic reticulum | 6.2.1.3 | ACSL4 or ACSBG1 or ACSL3 or ACSBG2 or SLC27A2 or ACSL1 or ACSL6 or ACSL5 or MEIKIN | - Closed in the default model.
MAR02962 | (13Z)-octadecenoic acid + ATP + CoA -> (13Z)-octadecenoyl-CoA + AMP + PPi | endoplasmic reticulum | 6.2.1.3 | ACSL4 or ACSBG1 or ACSL3 or ACSBG2 or SLC27A2 or ACSL1 or ACSL6 or ACSL5 or MEIKIN | - Closed in the default model.
MAR02963 | AMP + cis-vaccenoyl-CoA + PPi -> ATP + cis-vaccenic acid + CoA | endoplasmic reticulum | 6.2.1.3 | ACSL4 or ACSBG1 or ACSL3 or ACSBG2 or SLC27A2 or ACSL1 or ACSL6 or ACSL5 or MEIKIN | - Closed in the default model.
MAR02964 | (6Z,9Z)-octadecadienoic acid + ATP + CoA -> (6Z,9Z)-octadecadienoyl-CoA + AMP + PPi | endoplasmic reticulum | 6.2.1.3 | ACSL4 or ACSBG1 or ACSL3 or ACSBG2 or SLC27A2 or ACSL1 or ACSL6 or ACSL5 or MEIKIN | - Closed in the default model.
MAR02965 | AMP + nonadecanoyl-CoA + PPi -> ATP + CoA + nonadecylic acid | endoplasmic reticulum | 6.2.1.3 | ACSL4 or ACSBG1 or ACSL3 or ACSBG2 or SLC27A2 or ACSL1 or ACSL6 or ACSL5 or MEIKIN | - Closed in the default model.
MAR02966 | AMP + eicosanoyl-CoA + PPi -> ATP + CoA + eicosanoate | endoplasmic reticulum | 6.2.1.3 | ACSL4 or ACSBG1 or ACSL3 or ACSBG2 or SLC27A2 or ACSL1 or ACSL6 or ACSL5 or MEIKIN | - Closed in the default model.
MAR02967 | (11Z)-eicosenoyl-CoA + AMP + PPi -> ATP + cis-gondoic acid + CoA | endoplasmic reticulum | 6.2.1.3 | ACSL4 or ACSBG1 or ACSL3 or ACSBG2 or SLC27A2 or ACSL1 or ACSL6 or ACSL5 or MEIKIN | - Closed in the default model.
MAR02968 | (13Z)-eicosenoic acid + ATP + CoA -> (13Z)-eicosenoyl-CoA + AMP + PPi | endoplasmic reticulum | 6.2.1.3 | ACSL4 or ACSBG1 or ACSL3 or ACSBG2 or SLC27A2 or ACSL1 or ACSL6 or ACSL5 or MEIKIN | - Closed in the default model.
MAR02969 | 9-eicosenoic acid + ATP + CoA -> 9-eicosenoyl-CoA + AMP + PPi | endoplasmic reticulum | 6.2.1.3 | ACSL4 or ACSBG1 or ACSL3 or ACSBG2 or SLC27A2 or ACSL1 or ACSL6 or ACSL5 or MEIKIN | - Closed in the default model.
MAR02970 | (8Z,11Z)-eicosadienoyl-CoA + AMP + PPi -> 8,11-eicosadienoic acid + ATP + CoA | endoplasmic reticulum | 6.2.1.3 | ACSL4 or ACSBG1 or ACSL3 or ACSBG2 or SLC27A2 or ACSL1 or ACSL6 or ACSL5 or MEIKIN | - Closed in the default model.
MAR02971 | (5Z,8Z,11Z)-eicosatrienoyl-CoA + AMP + PPi -> ATP + CoA + mead acid | endoplasmic reticulum | 6.2.1.3 | ACSL4 or ACSBG1 or ACSL3 or ACSBG2 or SLC27A2 or ACSL1 or ACSL6 or ACSL5 or MEIKIN | - Closed in the default model.
MAR02972 | AMP + heneicosanoyl-CoA + PPi -> ATP + CoA + henicosanoic acid | endoplasmic reticulum | 6.2.1.3 | ACSL4 or ACSBG1 or ACSL3 or ACSBG2 or SLC27A2 or ACSL1 or ACSL6 or ACSL5 or MEIKIN | - Closed in the default model.
MAR02973 | AMP + docosanoyl-CoA + PPi -> ATP + behenic acid + CoA | endoplasmic reticulum | 6.2.1.3 | ACSL4 or ACSBG1 or ACSL3 or ACSBG2 or SLC27A2 or ACSL1 or ACSL6 or ACSL5 or MEIKIN | - Closed in the default model.
MAR02974 | (13Z)-docosenoyl-CoA + AMP + PPi -> ATP + cis-erucic acid + CoA | endoplasmic reticulum | 6.2.1.3 | ACSL4 or ACSBG1 or ACSL3 or ACSBG2 or SLC27A2 or ACSL1 or ACSL6 or ACSL5 or MEIKIN | - Closed in the default model.
MAR02975 | (11Z)-docosenoyl-CoA + AMP + PPi -> ATP + cis-cetoleic acid + CoA | endoplasmic reticulum | 6.2.1.3 | ACSL4 or ACSBG1 or ACSL3 or ACSBG2 or SLC27A2 or ACSL1 or ACSL6 or ACSL5 or MEIKIN | - Closed in the default model.
MAR02976 | AMP + PPi + tricosanoyl-CoA -> ATP + CoA + tricosanoic acid | endoplasmic reticulum | 6.2.1.3 | ACSL4 or ACSBG1 or ACSL3 or ACSBG2 or SLC27A2 or ACSL1 or ACSL6 or ACSL5 or MEIKIN | - Closed in the default model.
MAR02977 | AMP + PPi + tetracosanoyl-CoA -> ATP + CoA + lignocerate | endoplasmic reticulum | 6.2.1.3 | ACSL4 or ACSBG1 or ACSL3 or ACSBG2 or SLC27A2 or ACSL1 or ACSL6 or ACSL5 or MEIKIN | - Closed in the default model.
MAR02978 | (15Z)-tetracosenoyl-CoA + AMP + PPi -> ATP + CoA + nervonic acid | endoplasmic reticulum | 6.2.1.3 | ACSL4 or ACSBG1 or ACSL3 or ACSBG2 or SLC27A2 or ACSL1 or ACSL6 or ACSL5 or MEIKIN | - Closed in the default model.
MAR02979 | AMP + hexacosanoyl-CoA + PPi -> ATP + cerotic acid + CoA | endoplasmic reticulum | 6.2.1.3 | ACSL4 or ACSBG1 or ACSL3 or ACSBG2 or SLC27A2 or ACSL1 or ACSL6 or ACSL5 or MEIKIN | - Closed in the default model.
MAR02980 | AMP + hexacosenoyl-CoA + PPi -> ATP + CoA + ximenic acid | endoplasmic reticulum | 6.2.1.3 | ACSL4 or ACSBG1 or ACSL3 or ACSBG2 or SLC27A2 or ACSL1 or ACSL6 or ACSL5 or MEIKIN | - Closed in the default model.
MAR02981 | AMP + linolenoyl-CoA + PPi -> ATP + CoA + linolenate | endoplasmic reticulum | 6.2.1.3 | ACSL4 or ACSBG1 or ACSL3 or ACSBG2 or SLC27A2 or ACSL1 or ACSL6 or ACSL5 or MEIKIN | - Closed in the default model.
MAR02982 | (6Z,9Z,12Z,15Z)-octadecatetraenoyl-CoA + AMP + PPi -> ATP + CoA + stearidonic acid | endoplasmic reticulum | 6.2.1.3 | ACSL4 or ACSBG1 or ACSL3 or ACSBG2 or SLC27A2 or ACSL1 or ACSL6 or ACSL5 or MEIKIN | - Closed in the default model.
MAR02983 | (8Z,11Z,14Z,17Z)-eicosatetraenoyl-CoA + AMP + PPi -> ATP + CoA + omega-3-arachidonic acid | endoplasmic reticulum | 6.2.1.3 | ACSL4 or ACSBG1 or ACSL3 or ACSBG2 or SLC27A2 or ACSL1 or ACSL6 or ACSL5 or MEIKIN | - Closed in the default model.
MAR02984 | (5Z,8Z,11Z,14Z,17Z)-eicosapentaenoyl-CoA + AMP + PPi -> ATP + CoA + EPA | endoplasmic reticulum | 6.2.1.3 | ACSL4 or ACSBG1 or ACSL3 or ACSBG2 or SLC27A2 or ACSL1 or ACSL6 or ACSL5 or MEIKIN | 10479480, 9784915, 10479480, 9784915 Closed in the default model.
MAR02985 | (7Z,10Z,13Z,16Z,19Z)-docosapentaenoyl-CoA + AMP + PPi -> ATP + CoA + DPA | endoplasmic reticulum | 6.2.1.3 | ACSL4 or ACSBG1 or ACSL3 or ACSBG2 or SLC27A2 or ACSL1 or ACSL6 or ACSL5 or MEIKIN | - Closed in the default model.
MAR02986 | (9Z,12Z,15Z,18Z,21Z)-TPA + ATP + CoA -> (9Z,12Z,15Z,18Z,21Z)-tetracosapentaenoyl-CoA + AMP + PPi | endoplasmic reticulum | 6.2.1.3 | ACSL4 or ACSBG1 or ACSL3 or ACSBG2 or SLC27A2 or ACSL1 or ACSL6 or ACSL5 or MEIKIN | - Closed in the default model.
MAR02987 | (6Z,9Z,12Z,15Z,18Z,21Z)-THA + ATP + CoA -> (6Z,9Z,12Z,15Z,18Z,21Z)-tetracosahexaenoyl-CoA + AMP + PPi | endoplasmic reticulum | 6.2.1.3 | ACSL4 or ACSBG1 or ACSL3 or ACSBG2 or SLC27A2 or ACSL1 or ACSL6 or ACSL5 or MEIKIN | 9784915, 9784915 Closed in the default model.
MAR02988 | (4Z,7Z,10Z,13Z,16Z,19Z)-docosahexaenoyl-CoA + AMP + PPi -> ATP + CoA + DHA | endoplasmic reticulum | 6.2.1.3 | ACSL4 or ACSBG1 or ACSL3 or ACSBG2 or SLC27A2 or ACSL1 or ACSL6 or ACSL5 or MEIKIN | - Closed in the default model.
MAR02989 | (11Z,14Z,17Z)-eicosatrienoic acid + ATP + CoA -> (11Z,14Z,17Z)-eicosatrienoyl-CoA + AMP + PPi | endoplasmic reticulum | 6.2.1.3 | ACSL4 or ACSBG1 or ACSL3 or ACSBG2 or SLC27A2 or ACSL1 or ACSL6 or ACSL5 or MEIKIN | - Closed in the default model.
MAR02990 | 13,16,19-docosatrienoic acid + ATP + CoA -> 13,16,19-docosatrienoyl-CoA + AMP + PPi | endoplasmic reticulum | 6.2.1.3 | ACSL4 or ACSBG1 or ACSL3 or ACSBG2 or SLC27A2 or ACSL1 or ACSL6 or ACSL5 or MEIKIN | - Closed in the default model.
MAR02991 | AMP + linoleoyl-CoA + PPi <-> ATP + CoA + linoleate | endoplasmic reticulum | 6.2.1.3 | ACSL4 or ACSBG1 or ACSL3 or ACSBG2 or SLC27A2 or ACSL1 or ACSL6 or ACSL5 or MEIKIN | 8584017
MAR02992 | AMP + gamma-linolenoyl-CoA + PPi -> ATP + CoA + gamma-linolenate | endoplasmic reticulum | 6.2.1.3 | ACSL4 or ACSBG1 or ACSL3 or ACSBG2 or SLC27A2 or ACSL1 or ACSL6 or ACSL5 or MEIKIN | 8584017 Closed in the default model.
MAR02994 | AMP + dihomo-gamma-linolenoyl-CoA + PPi <-> ATP + CoA + dihomo-gamma-linolenate | endoplasmic reticulum | 6.2.1.3 | ACSL4 or ACSBG1 or ACSL3 or ACSBG2 or SLC27A2 or ACSL1 or ACSL6 or ACSL5 or MEIKIN | -
MAR02996 | AMP + arachidonyl-CoA + PPi -> arachidonate + ATP + CoA | endoplasmic reticulum | 6.2.1.3 | ACSL4 or ACSBG1 or ACSL3 or ACSBG2 or SLC27A2 or ACSL1 or ACSL6 or ACSL5 or MEIKIN | 8584017, 12525535, 11889465 Closed in the default model.
MAR02998 | (7Z,10Z,13Z,16Z)-docosatetraenoyl-CoA + AMP + PPi -> adrenic acid + ATP + CoA | endoplasmic reticulum | 6.2.1.3 | ACSL4 or ACSBG1 or ACSL3 or ACSBG2 or SLC27A2 or ACSL1 or ACSL6 or ACSL5 or MEIKIN | - Closed in the default model.
MAR02999 | (9Z,12Z,15Z,18Z)-TTA + ATP + CoA -> (9Z,12Z,15Z,18Z)-tetracosatetraenoyl-CoA + AMP + PPi | endoplasmic reticulum | 6.2.1.3 | ACSL4 or ACSBG1 or ACSL3 or ACSBG2 or SLC27A2 or ACSL1 or ACSL6 or ACSL5 or MEIKIN | - Closed in the default model.
MAR03000 | (6Z,9Z,12Z,15Z,18Z)-TPA + ATP + CoA -> (6Z,9Z,12Z,15Z,18Z)-tetracosapentaenoyl-CoA + AMP + PPi | endoplasmic reticulum | 6.2.1.3 | ACSL4 or ACSBG1 or ACSL3 or ACSBG2 or SLC27A2 or ACSL1 or ACSL6 or ACSL5 or MEIKIN | 10479480, 9784915, 10479480, 9784915 Closed in the default model.
MAR03001 | (4Z,7Z,10Z,13Z,16Z)-DPA + ATP + CoA -> (4Z,7Z,10Z,13Z,16Z)-docosapentaenoyl-CoA + AMP + PPi | endoplasmic reticulum | 6.2.1.3 | ACSL4 or ACSBG1 or ACSL3 or ACSBG2 or SLC27A2 or ACSL1 or ACSL6 or ACSL5 or MEIKIN | - Closed in the default model.
MAR03002 | (11Z,14Z)-eicosadienoic acid + ATP + CoA -> (11Z,14Z)-eicosadienoyl-CoA + AMP + PPi | endoplasmic reticulum | 6.2.1.3 | ACSL4 or ACSBG1 or ACSL3 or ACSBG2 or SLC27A2 or ACSL1 or ACSL6 or ACSL5 or MEIKIN | - Closed in the default model.
MAR03003 | (13Z,16Z)-docosadienoic acid + ATP + CoA -> (13Z,16Z)-docosadienoyl-CoA + AMP + PPi | endoplasmic reticulum | 6.2.1.3 | ACSL4 or ACSBG1 or ACSL3 or ACSBG2 or SLC27A2 or ACSL1 or ACSL6 or ACSL5 or MEIKIN | - Closed in the default model.

Genes: ACSL4, ACSBG1, ACSL3, ACSBG2, SLC27A2, ACSL1, ACSL6, ACSL5, MEIKIN, ACOT2, ACOT4

Subsystem: Fatty acid activation (endoplasmic reticular)